De Novo Triacylglycerol Biosynthesis TG(16:1(9Z)/18:3(9Z,12Z,15Z)/18:2(9Z,12Z)) (SMP0021558, PW022433)

Organism: Homo sapiens
Category: Metabolite Pathway / Metabolic

Description
A triglyceride (TG, triacylglycerol, TAG, or triacylglyceride) is an ester derived from glycerol and three fatty acids. Triglycerides are the main constituents of body fat in humans and other animals, as well as vegetable fat. They are also present in the blood to enable the bidirectional transference of adipose fat and blood glucose from the liver, and are a major component of human skin oils. (Wikipedia) De novo biosynthesis of triglycerides is also known as the phosphatidic acid pathway, and it is mainly associated with the liver and adipose tissue. All membrane-localized enzymes are coloured dark green in the image. First, dihydroxyacetone phosphate (or glycerone phosphate) from glycolysis is used by the cytosolic enzyme glycerol-3-phosphate dehydrogenase [NAD(+)] to synthesize sn-glycerol 3-phosphate. Second, the mitochondrial outer membrane enzyme glycerol-3-phosphate acyltransferase esterifies an acyl-group to the sn-1 position of sn-glycerol 3-phosphate to form 1-acyl-sn-glycerol 3-phosphate (lysophosphatidic acid or LPA). The next three steps are localized to the endoplasmic reticulum membrane. The enzyme 1-acyl-sn-glycerol-3-phosphate acyltransferase converts LPA into phosphatidic acid (1,2-diacyl-sn-glycerol 3-phosphate) by esterifying an acyl-group to the sn-2 position of the glycerol backbone. Next, magnesium-dependent phosphatidate phosphatase catalyzes the conversion of phosphatidic acid into diacylglycerol. Last, the enzyme diacylglycerol O-acyltransferase synthesizes triacylglycerol from diacylglycerol and a fatty acyl-CoA.

Proteins
Glycerol-3-phosphate acyltransferase 1, mitochondrial (GPAM, Q9HCL2); Glycerol-3-phosphate dehydrogenase [NAD(+)], cytoplasmic (GPD1, P21695); 1-acyl-sn-glycerol-3-phosphate acyltransferase alpha (AGPAT1, Q99943); Diacylglycerol O-acyltransferase 1 (DGAT1, O75907); Phosphatidate phosphatase LPIN1 (LPIN1, Q14693)

Metabolites
Coenzyme A; DG(16:1(9Z)/18:3(9Z,12Z,15Z)/0:0); Dihydroxyacetone phosphate; Glycerol 3-phosphate; Hydrogen Ion; LPA(16:1(9Z)/0:0); Linoleoyl-CoA; NAD; NADH; PA(16:1(9Z)/18:3(9Z,12Z,15Z)); Palmitoleyl-CoA; Phosphate; TG(16:1(9Z)/18:3(9Z,12Z,15Z)/18:2(9Z,12Z)); Water; alpha-Linolenoyl-CoA

Steps
1. NADH + Dihydroxyacetone phosphate + Hydrogen Ion => NAD + Glycerol 3-phosphate; catalyst: Glycerol-3-phosphate dehydrogenase [NAD(+)], cytoplasmic (GPD1)
2. Palmitoleyl-CoA + Glycerol 3-phosphate => Coenzyme A + LPA(16:1(9Z)/0:0); catalyst: Glycerol-3-phosphate acyltransferase 1, mitochondrial (GPAM)
3. LPA(16:1(9Z)/0:0) + alpha-Linolenoyl-CoA => Coenzyme A + PA(16:1(9Z)/18:3(9Z,12Z,15Z)); catalyst: 1-acyl-sn-glycerol-3-phosphate acyltransferase alpha (AGPAT1)
4. Water + PA(16:1(9Z)/18:3(9Z,12Z,15Z)) => DG(16:1(9Z)/18:3(9Z,12Z,15Z)/0:0) + Phosphate; catalyst: Phosphatidate phosphatase LPIN1 (LPIN1)
5. Linoleoyl-CoA + DG(16:1(9Z)/18:3(9Z,12Z,15Z)/0:0) => TG(16:1(9Z)/18:3(9Z,12Z,15Z)/18:2(9Z,12Z)) + Coenzyme A; catalyst: Diacylglycerol O-acyltransferase 1 (DGAT1)

Linked pathways
Glycolysis via Dihydroxyacetone phosphate

References
PMID 18238778, PMID 21873652, PMID 16214399, PMID 8944226, PMID 24549054, PMID 7772607, PMID 14702039, PMID 17974005